KBase model GCF_001586165.1, a genome-scale metabolic model of Obesumbacterium proteus: subsystems with one or two reactions
The model file names no subsystems; reactions are grouped by the subsystem or pathway that their identifiers have in BiGG, VMH, KEGG or MetaCyc, so a group may be only a fragment of its pathway.

Cysteine Metabolism
- H2O + ATP + GTP + Sulfate <=> Phosphate + PPi + GDP + H+ + APS in the cytosol. Sulfate adenyltransferase, encoded by DSM2777_RS07580 and DSM2777_RS07585.
- H2S2O3 + O-Acetyl-L-serine + trdrd => Acetate + H+ + Sulfite + L-Cysteine + trdox in the cytosol. O3-acetyl-L-serine:thiosulfate 2-amino-2-carboxyethyltransferase (reducing, L-cysteine-forming) (EC 2.5.1.47, 2.5.1.49), encoded by DSM2777_RS12475 and DSM2777_RS12495.

S-adenosyl-L-methionine cycle I
- S-Ribosylhomocysteine => Homocysteine + 4-5-dihydroxy-2-3-pentanedione in the cytosol. S-ribosylhomocysteine lyase (EC 4.4.1.21), encoded by DSM2777_RS21355.

glycerol-3-phosphate to cytochrome bo oxidase electron transfer
- Glycerol-3-phosphate + Ubiquinone-8 => Glycerone-phosphate + Ubiquinol-8 in the cytosol. sn-glycerol 3-phosphate:ubiquinone-8 oxidoreductase (EC 1.1.5.3, 1.1.99.5), encoded by DSM2777_RS04665 or (DSM2777_RS05810 and DSM2777_RS05805).
- Glycerol-3-phosphate + 2-Demethylmenaquinone 8 => Glycerone-phosphate + 2-Demethylmenaquinol 8 in the cytosol. anaerobic glycerol-3-phosphate dehydrogenase (EC 1.1.5.3, 1.1.99.5), encoded by DSM2777_RS04665 or (DSM2777_RS05810 and DSM2777_RS05805).

superpathway of (Kdo)2-lipid A biosynthesis
- D-Arabinose5-phosphate <=> D-Ribulose5-phosphate in the cytosol. D-arabinose-5-phosphate aldose-ketose-isomerase (EC 5.3.1.13), encoded by DSM2777_RS06480.

(aminomethyl)phosphonate degradation
- H2O + PPi => 2 Phosphate + H+ in the cytosol. diphosphate phosphohydrolase (EC 3.6.1.1), encoded by DSM2777_RS22980.

spermine and spermidine degradation I
- Acetyl-CoA + Spermidine => CoA + H+ + N1-Acetylspermidine in the cytosol. Spermidine acetyltransferase (EC 2.3.1.57), encoded by DSM2777_RS19115.

Inositol phosphate metabolism
- H2O + Inositol 1-phosphate => Phosphate + L-Inositol in the cytosol. 1D-myo-Inositol 1-phosphate phosphohydrolase (EC 3.1.3.25), encoded by DSM2777_RS21105.
- H2O + Inositol 4-phosphate => Phosphate + L-Inositol in the cytosol. 1D-myo-Inositol 4-phosphate phosphohydrolase (EC 3.1.3.25), encoded by DSM2777_RS21105.

Purine and Pyrimidine Biosynthesis
- S-Dihydroorotate + Menaquinone 8 => Orotate + Menaquinol 8 in the cytosol. dihydroorotic acid (menaquinone-8) (EC 1.3.3.1), encoded by DSM2777_RS13695.

Cyanoamino acid metabolism
- L-Glutamate + L-3-Cyanoalanine <=> H2O + gamma-Glutamyl-beta-cyanoalanine in the cytosol. (5-Glutamyl)-peptide:amino-acid 5-glutamyltransferase (EC 2.3.2.2), encoded by DSM2777_RS18840.

glycerol degradation I
- Glycerol [cytosol] <=> Glycerol [extracellular space]. glycerol transport in/out via diffusion reversible, encoded by DSM2777_RS03360.

Butirosin and neomycin biosynthesis
- NADH + FMN + 2 H+ => NAD + FMNH2 in the cytosol. FMNH2:NAD+ oxidoreductase (EC 1.5.1.-, 1.5.1.29, 1.5.1.39), encoded by DSM2777_RS13690.

Teichoic acid biosynthesis
- Isopentenyldiphosphate + all-trans-Hexaprenyl diphosphate => PPi + H+ + all-trans-Heptaprenyl diphosphate in the cytosol. trans-hexaprenyltranstransferase (EC 2.5.1.-, 2.5.1.30), encoded by DSM2777_RS22940.

superpathway of phospholipid biosynthesis I (bacteria)
- Glycerol-3-phosphate + strcoa => CoA + 1-octadecanoyl-sn-glycerol 3-phosphate in the cytosol. acyl-CoA:sn-glycerol-3-phosphate 1-O-acyltransferase (EC 2.3.1.15), encoded by DSM2777_RS01470 or (DSM2777_RS14710 and DSM2777_RS22260).

Carbon fixation in photosynthetic organisms
- Sedoheptulose 1,7-bisphosphate <=> Glycerone-phosphate + D-Erythrose4-phosphate in the cytosol. Sedoheptulose 1,7-bisphosphate D-glyceraldehyde-3-phosphate-lyase (EC 4.1.2.-, 4.1.2.13), encoded by DSM2777_RS21865 or DSM2777_RS19315.
- D-fructose-6-phosphate + Glyceraldehyde3-phosphate <=> D-Xylulose5-phosphate + D-Erythrose4-phosphate in the cytosol. D-Fructose 6-phosphate:D-glyceraldehyde-3-phosphate glycolaldehyde transferase (EC 2.2.1.1), encoded by DSM2777_RS21880 or DSM2777_RS18145 or DSM2777_RS18150.

Peptidoglycan Metabolism
- ATP + NH3 + Undecaprenyl-diphospho-N-acetylmuramoyl-(N-acetylglucosamine)-L-alanyl-D-glutamyl-L-lysyl-D-alanyl-D-alanine => ADP + Phosphate + H+ + Undecaprenyl-diphospho-N-acetylmuramoyl-(N-acetylglucosamine)-L-alanyl-D-glutaminyl-L-lysyl-D-alanyl-D-alanine in the cytosol. Undecaprenyl-diphospho-N-acetylmuramoyl-(N-acetylglucosamine)- (EC 6.3.1.2), encoded by DSM2777_RS03645.

Lipoic acid metabolism
- ATP + Lipoate <=> PPi + Lipoyl-AMP in the cytosol. ATP:lipoate adenylyltransferase (EC 2.7.7.63), encoded by DSM2777_RS16815.

superoxide radicals degradation
- 2 H+ + 2 O2- => O2 + H2O2 in the cytosol. Superoxide:superoxide oxidoreductase (EC 1.15.1.1), encoded by DSM2777_RS04500 or DSM2777_RS16025.

Ascorbate and aldarate metabolism
- H2O + L-Ascorbate 6-phosphate => 3-keto-L-gulonate-6-phosphate in the cytosol. L-ascorbate 6-phosphate lactonase (EC 3.1.1.-), encoded by DSM2777_RS04745.

superpathway of chorismate metabolism
- H2O + GTP => Formate + H+ + 7,8-Dihydroneopterin 3'-triphosphate in the cytosol. GTP 7,8-8,9-dihydrolase (EC 3.5.4.16), encoded by DSM2777_RS12745 or DSM2777_RS00440.
- 1-4-Dihydroxy-2-naphthoate + Farnesylfarnesylgeraniol => CO2 + PPi + 2-Demethylmenaquinol 8 in the cytosol. 1,4-dihydroxy-2-naphthoate octaprenyltransferase (EC 2.5.1.74), no gene assigned.

TCA cycle VII (acetate-producers)
- L-Malate + Ubiquinone-8 => Oxaloacetate + Ubiquinol-8 in the cytosol. FAD-dependent malate dehydrogenase (EC 1.1.5.4, 1.1.99.16), encoded by DSM2777_RS09295.

glucose and glucose-1-phosphate degradation
- H2O + Glucose-1-phosphate => Phosphate + D-Glucose in the cytosol. D-Glucose-1-phosphate phosphohydrolase (EC 3.1.3.10), encoded by DSM2777_RS05555.

Polyketide sugar unit biosynthesis
- 2-Oxoglutarate + dTDP-4-amino-4,6-dideoxy-D-glucose <=> L-Glutamate + dTDP-4-oxo-6-deoxy-D-glucose in the cytosol. dTDP-4-amino-4,6-dideoxy-D-glucose:2-oxoglutarate aminotransferase (EC 2.6.1.33), encoded by DSM2777_RS02270.

Oxidoreduction of electron transfer metabolites
- NADH [cytosol] + 4.5 H+ [cytosol] + Ubiquinone-8 [cytosol] <=> NAD [cytosol] + 3.5 H+ [extracellular space] + Ubiquinol-8 [cytosol]. NADH dehydrogenase (ubiquinone-8 & 3.5 protons) (EC 1.6.5.3), encoded by DSM2777_RS18015 and DSM2777_RS18065 and DSM2777_RS18030 and DSM2777_RS18040 and DSM2777_RS18060 and DSM2777_RS18035 and DSM2777_RS18055 and DSM2777_RS18045 and DSM2777_RS18025 and DSM2777_RS18075 and DSM2777_RS18050 and DSM2777_RS18020 and DSM2777_RS18070.

rubber biosynthesis
- Isopentenyldiphosphate + Farnesyldiphosphate => PPi + H+ + trans,trans,cis-Geranylgeranyl diphosphate in the cytosol. Farnesyl diphosphate:Isopentenyl diphosphate farnesyl cistransferase (EC 2.5.1.-), encoded by DSM2777_RS07800.

Lipid A-core biosynthesis (E. coli K-12)
- 3 H+ + kdo2-lipid a + ADP-L-glycero-D-manno-heptose => ADP + heptosyl-kdo2-lipidA in the cytosol. heptosyltransferase I (LPS core synthesis) (EC 2.4.-.-), no gene assigned.
- ADP-L-glycero-D-manno-heptose + heptosyl-kdo2-lipidA <=> ADP + heptosyl-heptosyl-kdo2-lipidA in the cytosol. heptosyltransferase II (LPS core synthesis) (EC 2.-.-.-), encoded by DSM2777_RS03225.

Alanine and Aspartate Metabolism
- H2O + FAD + H+ + D-Alanine <=> NH3 + Pyruvate + FADH2 in the cytosol. D-Amino acid dehydrogenase (EC 1.4.99.1), encoded by DSM2777_RS10015.

glycerol degradation V
- Phosphoenolpyruvate + Glycerone <=> Pyruvate + Glycerone-phosphate in the cytosol. Phosphoenolpyruvate:glycerone phosphotransferase (EC 2.7.1.121), encoded by DSM2777_RS23380 or DSM2777_RS23380 or DSM2777_RS23380 or DSM2777_RS23375 or DSM2777_RS23380 or DSM2777_RS23370.

heterolactic fermentation
- NAD + 6-Phospho-D-gluconate <=> NADH + CO2 + D-Ribulose5-phosphate in the cytosol. rxn11040 (EC 1.1.1.343, 1.1.1.44), encoded by DSM2777_RS10200.

ATP biosynthesis
- ADP [cytosol] + Phosphate [cytosol] + 4 H+ [extracellular space] <=> H2O [cytosol] + ATP [cytosol] + 3 H+ [cytosol]. F(1)-ATPase (EC 3.6.3.14, 7.1.2.2), encoded by DSM2777_RS02565 and DSM2777_RS02570 and DSM2777_RS02575 and DSM2777_RS02560 and DSM2777_RS02580 and DSM2777_RS02540.

Carbohydrates and related molecules
- H2O + Salicin-6P => D-glucose-6-phosphate + Saligenin in the cytosol. 6-phospho-beta-glucosidase, encoded by DSM2777_RS17990 and DSM2777_RS05570 and DSM2777_RS04950.

adenosylcobalamin biosynthesis II (aerobic)
- S-Adenosyl-L-methionine + UroporphyrinogenIII <=> S-Adenosyl-homocysteine + H+ + Precorrin 1 in the cytosol. S-adenosyl-L-methionine:uroporphyrinogen-III C-methyltransferase (EC 2.1.1.107), encoded by DSM2777_RS04910 and DSM2777_RS13885.
- S-Adenosyl-L-methionine + Precorrin 1 <=> S-Adenosyl-homocysteine + Precorrin 2 in the cytosol. S-adenosyl-L-methionine:precorrin-1 C-methyltransferase (EC 2.1.1.107), encoded by DSM2777_RS04910 and DSM2777_RS13885.

D-Alanine metabolism
- L-Alanine <=> D-Alanine in the cytosol. alanine racemase (EC 5.1.1.1), encoded by DSM2777_RS01365.
- ATP + 2 D-Alanine => ADP + Phosphate + H+ + Ala-Ala in the cytosol. D-AlanineD-Alanine ligase (ADP-forming) (EC 6.3.2.4), no gene assigned.

Butanoate metabolism
- ATP + CoA + Acetoacetate => PPi + AMP + H+ + Acetoacetyl-CoA in the cytosol. Acetoacetate:CoA ligase (AMP-forming) (EC 6.2.1.16), encoded by DSM2777_RS10305 and DSM2777_RS09945 and DSM2777_RS07150.

superpathway of methylglyoxal degradation
- D-Lactate + Ubiquinone-8 => Pyruvate + Ubiquinol-8 in the cytosol. D-lactate dehydrogenase (EC 1.1.-.-, 1.1.2.4, 1.1.5.-), encoded by DSM2777_RS16585 and DSM2777_RS19415.

aerobic respiration I (cytochrome c)
- NADH + H+ + Ubiquinone-8 => NAD + Ubiquinol-8 in the cytosol. dihydronicotinamide adenine dinucleotide-coenzyme Q reductase (EC 1.6.5.2, 1.6.5.3, 1.6.5.9), encoded by DSM2777_RS11365.
- Succinate + Ubiquinone-8 <=> Fumarate + Ubiquinol-8 in the cytosol. fumarate reductase complex (i.e. FRD, involved in anaerobic respiration, repressed in aerobic respiration) (EC 1.3.5.1, 1.3.99.1), encoded by (DSM2777_RS23215 and DSM2777_RS12130) or (DSM2777_RS12120 and DSM2777_RS23230 and DSM2777_RS12125 and DSM2777_RS23225) or (DSM2777_RS12135 and DSM2777_RS23215 and DSM2777_RS23220 and DSM2777_RS12130).

ophiobolin F biosynthesis
- Isopentenyldiphosphate + Geranylgeranyl diphosphate => PPi + H+ + pendp in the cytosol. geranylgeranyl-diphosphate:isopentenyl-diphosphate transtransferase (EC 2.5.1.81), encoded by DSM2777_RS22940.

enterobacterial common antigen biosynthesis
- UDP-N-acetylglucosamine + Undecaprenylphosphate <=> UMP + Undecaprenyl diphospho N-acetyl-glucosamine in the cytosol. UDP-N-acetyl-D-glucosamine:undecaprenyl-phosphate N-acetyl-D-glucosamine phosphotransferase (EC 2.7.8.33), encoded by DSM2777_RS02305.

L-carnitine degradation I
- Carnitinyl-CoA <=> H2O + crotonobetainyl-CoA in the cytosol. Carnityl-CoA dehydratse (EC 4.2.1.-, 4.2.1.149), encoded by DSM2777_RS06100.
- Carnitine [extracellular space] + gamma-butyrobetaine [cytosol] <=> Carnitine [cytosol] + gamma-butyrobetaine [extracellular space]. Carnitine/butyrobetaine antiporter, encoded by DSM2777_RS06080.

Quinone Biosynthesis
- Isopentenyldiphosphate + pendp => PPi + H+ + all-trans-Hexaprenyl diphosphate in the cytosol. PPTT (EC 2.5.1.-, 2.5.1.33), encoded by DSM2777_RS22940.

Selenocompound metabolism
- H2O + ATP + Selenide <=> Phosphate + AMP + 2 H+ + Selenophosphate in the cytosol. ATP:selenide, water phosphotransferase (EC 2.7.9.3), encoded by DSM2777_RS10115.

pyruvate to cytochrome bo oxidase electron transfer
- H2O + Pyruvate + Ubiquinone-8 => CO2 + Acetate + Ubiquinol-8 in the cytosol. pyruvic (cytochrome b1) dehydrogenase (EC 1.2.2.2, 1.2.5.1), encoded by DSM2777_RS13370.

long-chain fatty acid activation
- ATP + CoA + ocdca => PPi + AMP + H+ + strcoa in the cytosol. acyl-coenzyme A ligase (EC 6.2.1.3), encoded by DSM2777_RS10305 and DSM2777_RS09945 and DSM2777_RS07150.
- ATP + CoA + Myristic acid => PPi + AMP + H+ + Myristoyl-CoA in the cytosol. acyl-coenzyme A ligase (EC 6.2.1.3), encoded by DSM2777_RS10305 and DSM2777_RS09945 and DSM2777_RS07150.

Methionine and cysteine metabolism
- Succinate + H+ + Cystathionine <=> L-Cysteine + O-Succinyl-L-homoserine in the cytosol. O-Succinyl-L-homoserine succinate-lyase (adding cysteine) (EC 2.5.1.48), encoded by DSM2777_RS03960.

Valine, leucine, and isoleucine metabolism
- NAD + 3-Hydroxyisobutyrate <=> NADH + H+ + 3-Oxo-2-methylpropanoate in the cytosol. 3-Hydroxy-2-methylpropanoate:NAD+ oxidoreductase (EC 1.1.1.31), encoded by DSM2777_RS18400 and DSM2777_RS01870.
- NAD + 2-Isopropylmalate => NADH + CO2 + 4MOP in the cytosol. 3-isopropylmalate dehydrogenase, no gene assigned.

Carbon fixation pathways in prokaryotes
- Fumarate + FADH2 => FAD + Succinate + H+ in the cytosol. Succinate:(acceptor) oxidoreductase (EC 1.3.99.1), encoded by DSM2777_RS12120 or DSM2777_RS12125 or (DSM2777_RS12135 and DSM2777_RS23215 and DSM2777_RS23220 and DSM2777_RS12130) or DSM2777_RS23230 or DSM2777_RS23225.

superpathway of cytosolic glycolysis (plants), pyruvate dehydrogenase and TCA cycle
- NAD + CoA + 2-Oxoglutarate <=> NADH + CO2 + Succinyl-CoA in the cytosol. 2-Oxoglutarate dehydrogenase complex (EC 1.2.1.M9, 1.2.4.2, 1.8.1.4), encoded by DSM2777_RS12140 or DSM2777_RS12145.

Channel-type facilitator
- H+ [extracellular space] + K+ [cytosol] <=> H+ [cytosol] + K+ [extracellular space]. potassium transport out via proton antiport (EC 2.A.37.-.-), encoded by DSM2777_RS01855 or DSM2777_RS05300.

Nucleotide Metabolism
- AMP + Triphosphate <=> ADP + PPi in the cytosol. adenylate kinase (Inorganic triphosphate), encoded by DSM2777_RS11935.

arsenic detoxification (mammals)
- Arsenite [cytosol] <=> Arsenite [extracellular space]. arsenite transporter via uniport, encoded by DSM2777_RS08110.

Aminobenzoate degradation
- H2O + 4-Nitrophenyl phosphate => Phosphate + PNP in the cytosol. 4-Nitrophenyl phosphate phosphohydrolase (EC 3.1.3.1, 3.1.3.2, 3.1.3.41), encoded by DSM2777_RS21540.

superpathway of histidine, purine, and pyrimidine biosynthesis
- S-Dihydroorotate + Ubiquinone-8 => Orotate + Ubiquinol-8 in the cytosol. (S)-dihydroorotate:quinone oxidoreductase (EC 1.3.3.1, 1.3.5.2), encoded by DSM2777_RS13695.

Respiration
- NADP + H+ + Reducedferredoxin <=> NADPH + Oxidizedferredoxin in the cytosol. Ferredoxin:NADP+ oxidoreductase (EC 1.18.1.2), encoded by DSM2777_RS03335.

sedoheptulose bisphosphate bypass
- ATP + Sedoheptulose7-phosphate <=> ADP + H+ + Sedoheptulose 1,7-bisphosphate in the cytosol. ATP:Sedoheptulose 7-phosphate 1-phosphotransferase (EC 2.7.1.11), encoded by DSM2777_RS03310.

pyruvate fermentation to ethanol II
- Pyruvate + H+ <=> CO2 + Acetaldehyde in the cytosol. pyruvate carboxy-lyase (acetaldehyde-forming) (EC 4.1.1.1), encoded by DSM2777_RS12635.

Alternate Carbon
- S-Adenosyl-L-methionine + trans-Aconitate <=> S-Adenosyl-homocysteine + (E)-3-(Methoxycarbonyl)pent-2-enedioate in the cytosol. S-adenosyl-L-methionine:(E)-prop-1-ene-1,2,3-tricarboxylate 2'-O-methyltransferase (EC 2.1.1.144), encoded by DSM2777_RS18680.

superpathway of purine nucleotides de novo biosynthesis II
- ATP + Formate + GAR => ADP + Phosphate + H+ + N-Formyl-GAR in the cytosol. glycinamide ribonucleotide transformylase (EC 2.1.2.-), encoded by DSM2777_RS15825.

Benzoate degradation
- H2O + 3-oxoadipate-enol-lactone => H+ + 3-Oxoadipate in the cytosol. 4-Carboxymethylbut-3-en-4-olide enol-lactonohydrolase (EC 3.1.1.24), encoded by DSM2777_RS15870.
- 2-Hydroxymuconate => 4-Oxalocrotonate in the cytosol. 4-oxalocrotonate tautomerase (EC 5.3.2.-, 5.3.2.6), encoded by DSM2777_RS04260.

pentose phosphate pathway (oxidative branch) I
- NADP + D-glucose-6-phosphate <=> NADPH + H+ + 6-phospho-D-glucono-1-5-lactone in the cytosol. D-glucose-6-phosphate:NADP+ 1-oxidoreductase (EC 1.1.1.363, 1.1.1.49), encoded by DSM2777_RS09865.

Transport, periplasmatic
- Phosphoenolpyruvate [cytosol] + CELB [extracellular space] <=> Pyruvate [cytosol] + cellobiose 6-phoshate [cytosol]. cellobiose transport via PEP:Pyr PTS, encoded by (DSM2777_RS15775 and DSM2777_RS15795) or DSM2777_RS15780.

Fatty acid activation
- ATP + CoA + octadecenoate => PPi + AMP + Octadecenoyl-CoA in the cytosol. fatty-acid--CoA ligase (octadecenoate), encoded by DSM2777_RS10305 and DSM2777_RS09945 and DSM2777_RS07150.

L-lysine biosynthesis I
- Pyruvate + L-Aspartate4-semialdehyde => 2 H2O + H+ + Dihydrodipicolinate in the cytosol. L-Aspartate-4-semialdehyde hydro-lyase (adding pyruvate and cyclizing) (EC 4.2.1.52), no gene assigned.

Lipids
- 12 NADPH + Acetyl-CoA + 17 H+ + 6 Malonyl-CoA => 5 H2O + 12 NADP + 7 CoA + 6 CO2 + Myristic acid in the cytosol. b-ketoacyl synthetase (n-C14:0), no gene assigned.

L-leucine degradation I
- NAD + CoA + 4MOP => NADH + CO2 + Isovaleryl-CoA in the cytosol. 4-methyl-2-oxopentanoate:NAD+ oxidoreductase (CoA-mehtylpropanoylating) (EC 1.2.1.25), no gene assigned.

Fatty acid synthesis
- 16 NADPH + 15 H+ + Acetoacetyl-ACP + 7 Malonyl-acyl-carrierprotein- => 8 H2O + 16 NADP + 7 CO2 + 7 ACP + Octadecanoyl-ACP in the cytosol. Fatty acid biosynthesis (n-C18:0), no gene assigned.